A KEGG organism pathway
Organism: Buchnera aphidicola Sg (Schizaphis graminum) (Prokaryotes > Bacteria > Enterobacteria > Buchnera)
Genes are placed on KEGG's reference pathway by orthology. The organism may not use every step.

Reaction sequence 1
(1) Acetyl-CoA <=> Acetyl phosphate. Acetyl-CoA + Orthophosphate <=> CoA + Acetyl phosphate (R00230, EC 2.3.1.8). Catalysed by phosphate acetyltransferase: pta (BUsg_170).
(2) Acetyl phosphate <=> Acetate. ATP + Acetate <=> ADP + Acetyl phosphate (R00315, EC 2.7.2.1). Catalysed by acetate kinase: ackA (BUsg_169).

This pathway is Taurine and hypotaurine metabolism - Buchnera aphidicola Sg (Schizaphis graminum).
KEGG pathway bas00430
Class: Metabolism > Metabolism of other amino acids

Modules complete in this genome
  Phosphate acetyltransferase-acetate kinase pathway, acetyl-CoA => acetate (M00579)
